A KEGG organism pathway
Organism: Enterobacteriaceae bacterium bta3-1 (Prokaryotes > Bacteria > Enterobacteria > unclassified Enterobacteriaceae)
The steps and any description are KEGG's general ones. This genome's genes are matched to them by orthology.
Only part of this genome's gene assignments is listed here. (part 3 of 3)

Further reactions
- Phosphatidylserine <=> Phosphatidylethanolamine. Phosphatidylserine <=> Phosphatidylethanolamine + CO2 (R02055, EC 4.1.1.65). Catalysed by phosphatidylserine decarboxylase: F652_3856.
- 1,2-Diacyl-sn-glycerol <=> Phosphatidate. ATP + 1,2-Diacyl-sn-glycerol <=> ADP + Phosphatidate (R02240, EC 2.7.1.107). Catalysed by diacylglycerol kinase (ATP): F652_3708.
- Phosphatidylcholine <=> (9Z,12Z,15Z)-Octadecatrienoic acid. Phosphatidylcholine + H2O <=> 1-Acyl-sn-glycero-3-phosphocholine + (9Z,12Z,15Z)-Octadecatrienoic acid (R07859, EC 3.1.1.4). Catalysed by phospholipase A1/A2: F652_3582.
- Phosphatidylcholine <=> (9Z,12Z,15Z)-Octadecatrienoic acid. Phosphatidylcholine + H2O <=> 2-Acyl-sn-glycero-3-phosphocholine + (9Z,12Z,15Z)-Octadecatrienoic acid (R07860, EC 3.1.1.32). Catalysed by phospholipase A1/A2: F652_3582.
- ADP <=> ATP. ATP + NDP <=> ADP + Nucleoside triphosphate (R00331, EC 2.7.4.6). Catalysed by nucleoside-diphosphate kinase: F652_70.
- L-Glutamate 5-semialdehyde <=> L-Glutamyl 5-phosphate. L-Glutamate 5-semialdehyde + Orthophosphate + NADP+ <=> L-Glutamyl 5-phosphate + NADPH + H+ (R03313, EC 1.2.1.41). Catalysed by glutamate-5-semialdehyde dehydrogenase: F652_2414.
- N-Acetyl-L-glutamate 5-semialdehyde <=> N-Acetyl-L-glutamate 5-phosphate. N-Acetyl-L-glutamate 5-semialdehyde + Orthophosphate + NADP+ <=> N-Acetyl-L-glutamate 5-phosphate + NADPH + H+ (R03443, EC 1.2.1.38). Catalysed by N-acetyl-gamma-glutamyl-phosphate reductase: F652_3520.
- L-Ornithine <=> Putrescine. L-Ornithine <=> Putrescine + CO2 (R00670, EC 4.1.1.17). Catalysed by ornithine decarboxylase: F652_3748.
- N-Methylputrescine <=> 1-Methylpyrrolinium. N-Methylputrescine + Oxygen + H+ <=> 1-Methylpyrrolinium + Hydrogen peroxide + Ammonia (R04027, EC 1.4.3.21). Catalysed by primary-amine oxidase: F652_2806.
- sn-Glycerol 3-phosphate <=> Glycerone phosphate. sn-Glycerol 3-phosphate + NAD+ <=> Glycerone phosphate + NADH + H+ (R00842, EC 1.1.1.94). Catalysed by glycerol-3-phosphate dehydrogenase (NAD(P)+): F652_3490.
- sn-Glycerol 3-phosphate <=> Glycerone phosphate. sn-Glycerol 3-phosphate + NADP+ <=> Glycerone phosphate + NADPH + H+ (R00844, EC 1.1.1.94). Catalysed by glycerol-3-phosphate dehydrogenase (NAD(P)+): F652_3490.
- sn-Glycerol 3-phosphate <=> Glycerone phosphate. sn-Glycerol 3-phosphate + FAD <=> Glycerone phosphate + FADH2 (R00848, EC 1.1.5.3). Catalysed by glycerol-3-phosphate dehydrogenase subunit B: F652_2898; glycerol-3-phosphate dehydrogenase subunit C: F652_2897.
- sn-Glycerol 3-phosphate <=> 1-Acyl-sn-glycerol 3-phosphate. sn-Glycerol 3-phosphate + Acyl-CoA <=> 1-Acyl-sn-glycerol 3-phosphate + CoA (R00851, EC 2.3.1.15). Catalysed by glycerol-3-phosphate O-acyltransferase: F652_3707.
- sn-Glycerol 3-phosphate <=> 1-Acyl-sn-glycerol 3-phosphate. Acyl phosphate + sn-Glycerol 3-phosphate <=> 1-Acyl-sn-glycerol 3-phosphate + Orthophosphate (R12241, EC 2.3.1.275). Catalysed by acyl phosphate:glycerol-3-phosphate acyltransferase: plsY (F652_4035).
- D-Ribulose 5-phosphate <=> D-Xylulose 5-phosphate (R01529, EC 5.1.3.1). Catalysed by ribulose-phosphate 3-epimerase: F652_3086.
- 2-Polyprenyl-6-methoxyphenol <=> 2-Polyprenyl-6-methoxy-1,4-benzoquinone. 2-Polyprenyl-6-methoxyphenol + Oxygen <=> 2-Polyprenyl-6-methoxy-1,4-benzoquinone + H2O (R08773, EC 1.14.13.-). Catalysed by 2-octaprenyl-6-methoxyphenol hydroxylase: F652_4143.
- 2-Polyprenyl-6-methoxy-1,4-benzoquinone <=> 2-Polyprenyl-3-methyl-6-methoxy-1,4-benzoquinone. 2-Polyprenyl-6-methoxy-1,4-benzoquinone + S-Adenosyl-L-methionine <=> 2-Polyprenyl-3-methyl-6-methoxy-1,4-benzoquinone + S-Adenosyl-L-homocysteine (R08774). Catalysed by demethylmenaquinone methyltransferase / 2-methoxy-6-polyprenyl-1,4-benzoquinol methylase: ubiE.
- 2-Polyprenyl-3-methyl-6-methoxy-1,4-benzoquinone <=> 2-Polyprenyl-3-methyl-5-hydroxy-6-methoxy-1,4-benzoquinone. 2-Polyprenyl-3-methyl-6-methoxy-1,4-benzoquinone + Reduced acceptor + Oxygen <=> 2-Polyprenyl-3-methyl-5-hydroxy-6-methoxy-1,4-benzoquinone + Acceptor + H2O (R08775, EC 1.14.13.-). Catalysed by 3-demethoxyubiquinol 3-hydroxylase: F652_344.
- D-Fructose 6-phosphate <=> D-Fructose 1,6-bisphosphate. ATP + D-Fructose 6-phosphate <=> ADP + D-Fructose 1,6-bisphosphate (R00756, EC 2.7.1.11). Catalysed by 6-phosphofructokinase 1: F652_3497; 6-phosphofructokinase 2: F652_1394.
- D-Fructose 1,6-bisphosphate <=> Glycerone phosphate + D-Glyceraldehyde 3-phosphate (R01068, EC 4.1.2.13). Catalysed by fructose-bisphosphate aldolase, class II: F652_4129; fructose-bisphosphate aldolase, class I: F652_1539.
- D-Glyceraldehyde 3-phosphate <=> Glycerone phosphate (R01015, EC 5.3.1.1). Catalysed by triosephosphate isomerase (TIM): F652_3499.
- D-Glyceraldehyde 3-phosphate <=> 3-Phospho-D-glyceroyl phosphate. D-Glyceraldehyde 3-phosphate + Orthophosphate + NAD+ <=> 3-Phospho-D-glyceroyl phosphate + NADH + H+ (R01061, EC 1.2.1.12). Catalysed by glyceraldehyde 3-phosphate dehydrogenase (phosphorylating): F652_1576.
- D-Ribose 5-phosphate <=> 5-Phospho-alpha-D-ribose 1-diphosphate. ATP + D-Ribose 5-phosphate <=> AMP + 5-Phospho-alpha-D-ribose 1-diphosphate (R01049, EC 2.7.6.1). Catalysed by ribose-phosphate pyrophosphokinase: F652_982.
- D-Ribose 5-phosphate <=> D-Ribulose 5-phosphate (R01056, EC 5.3.1.6). Catalysed by ribose 5-phosphate isomerase A: F652_4135.
- D-Glyceraldehyde 3-phosphate + Sedoheptulose 7-phosphate <=> D-Erythrose 4-phosphate + D-Fructose 6-phosphate. Sedoheptulose 7-phosphate + D-Glyceraldehyde 3-phosphate <=> D-Erythrose 4-phosphate + D-Fructose 6-phosphate (R08575, EC 2.2.1.2). Catalysed by transaldolase: F652_2683.
- D-Fructose 6-phosphate <=> D-Fructose 1,6-bisphosphate. D-Fructose 1,6-bisphosphate + H2O <=> D-Fructose 6-phosphate + Orthophosphate (R00762, EC 3.1.3.11). Catalysed by fructose-1,6-bisphosphatase II: glpX (F652_1871), F652_3505; fructose-1,6-bisphosphatase I: F652_3899.
- 2-Oxoadipate <=> Glutaryl-CoA. 2-Oxoadipate + CoA + NAD+ <=> Glutaryl-CoA + CO2 + NADH + H+ (R01933, EC 1.2.1.-). Catalysed by dihydrolipoyl dehydrogenase: F652_2548, F652_3524; 2-oxoglutarate dehydrogenase E2 component (dihydrolipoamide succinyltransferase): F652_388.
- Indole <=> L-Tryptophan. L-Serine + Indole <=> L-Tryptophan + H2O (R00674, EC 4.2.1.20). Catalysed by tryptophan synthase alpha chain: F652_1488; tryptophan synthase beta chain: F652_1487.
- L-Arginine <=> Agmatine. L-Arginine <=> Agmatine + CO2 (R00566, EC 4.1.1.19). Catalysed by arginine decarboxylase: F652_3190; arginine decarboxylase: F652_4105.
- Agmatine <=> Putrescine. Agmatine + H2O <=> Putrescine + Urea (R01157, EC 3.5.3.11). Catalysed by agmatinase: F652_4107.
- Prephenate <=> 3-(4-Hydroxyphenyl)pyruvate. Prephenate + NAD+ <=> 3-(4-Hydroxyphenyl)pyruvate + CO2 + NADH + H+ (R01728, EC 1.3.1.12). Catalysed by chorismate mutase / prephenate dehydrogenase: F652_4265.
- Isocitrate <=> Oxalosuccinate. Isocitrate + NADP+ <=> Oxalosuccinate + NADPH + H+ (R01899, EC 1.1.1.42). Catalysed by isocitrate dehydrogenase: F652_1099.
- Oxalosuccinate <=> 2-Oxoglutarate. Oxalosuccinate <=> 2-Oxoglutarate + CO2 (R00268, EC 1.1.1.42). Catalysed by isocitrate dehydrogenase: F652_1099.
- (S)-Malate <=> Oxaloacetate. (S)-Malate + Quinone <=> Oxaloacetate + Hydroquinone (R00361, EC 1.1.5.4). Catalysed by malate dehydrogenase (quinone): F652_895.
- (S)-Malate <=> Fumarate. (S)-Malate <=> Fumarate + H2O (R01082, EC 4.2.1.2). Catalysed by fumarate hydratase, class I: F652_1651; fumarate hydratase, class II: F652_1305; fumarate hydratase E: F652_1870.
- D-Glucose 1-phosphate <=> alpha-D-Glucose 6-phosphate (R00959, EC 5.4.2.2). Catalysed by phosphoglucomutase: F652_360.
- alpha-D-Glucose 6-phosphate <=> beta-D-Glucose 6-phosphate (R02739, EC 5.1.3.15, 5.3.1.9). Catalysed by glucose-6-phosphate 1-epimerase: yeaD (F652_1577); glucose-6-phosphate isomerase: F652_3696.
- beta-D-Glucose 6-phosphate <=> D-Glucono-1,5-lactone 6-phosphate. beta-D-Glucose 6-phosphate + NADP+ <=> D-Glucono-1,5-lactone 6-phosphate + NADPH + H+ (R02736, EC 1.1.1.363, 1.1.1.49). Catalysed by glucose-6-phosphate 1-dehydrogenase: F652_1034.
- D-Glucono-1,5-lactone 6-phosphate <=> 6-Phospho-D-gluconate. D-Glucono-1,5-lactone 6-phosphate + H2O <=> 6-Phospho-D-gluconate (R02035, EC 3.1.1.31). Catalysed by 6-phosphogluconolactonase: F652_1035.
- 6-Phospho-D-gluconate <=> D-Ribulose 5-phosphate. 6-Phospho-D-gluconate + NADP+ <=> D-Ribulose 5-phosphate + CO2 + NADPH + H+ (R01528, EC 1.1.1.44). Catalysed by 6-phosphogluconate dehydrogenase: F652_1763.
- 6-Phospho-D-gluconate <=> D-Ribulose 5-phosphate. 6-Phospho-D-gluconate + NAD+ <=> D-Ribulose 5-phosphate + CO2 + NADH + H+ (R10221, EC 1.1.1.343). Catalysed by 6-phosphogluconate dehydrogenase: F652_1763.
- beta-D-Glucose 6-phosphate <=> D-Glucono-1,5-lactone 6-phosphate. beta-D-Glucose 6-phosphate + NAD+ <=> D-Glucono-1,5-lactone 6-phosphate + NADH + H+ (R10907, EC 1.1.1.363). Catalysed by glucose-6-phosphate 1-dehydrogenase: F652_1034.
- alpha-D-Glucose 6-phosphate <=> beta-D-Fructose 6-phosphate (R02740, EC 5.3.1.9). Catalysed by glucose-6-phosphate isomerase: F652_3696.
- alpha-D-Glucose 6-phosphate <=> D-Fructose 6-phosphate (R13199, EC 5.3.1.9). Catalysed by glucose-6-phosphate isomerase: F652_3696.
- D-Glucose 1-phosphate <=> D-Glucose 6-phosphate (R08639, EC 5.4.2.2). Catalysed by phosphoglucomutase: F652_360.
- D-Glucose 6-phosphate <=> D-Glucose. ATP + D-Glucose <=> ADP + D-Glucose 6-phosphate (R00299, EC 2.7.1.2). Catalysed by glucokinase: F652_512.
- D-Gluconic acid <=> 6-Phospho-D-gluconate. ATP + D-Gluconic acid <=> ADP + 6-Phospho-D-gluconate (R01737, EC 2.7.1.12). Catalysed by gluconokinase: F652_1282.
- D-Glucose 6-phosphate <=> D-Fructose 6-phosphate (R00771, EC 5.3.1.9). Catalysed by glucose-6-phosphate isomerase: F652_3696.
- 1D-myo-Inositol 3-phosphate <=> myo-Inositol. 1D-myo-Inositol 3-phosphate + H2O <=> myo-Inositol + Orthophosphate (R01187, EC 3.1.3.25). Catalysed by myo-inositol-1(or 4)-monophosphatase: F652_56.
- Starch <=> D-Glucose 1-phosphate. Starch + Orthophosphate <=> Amylose + D-Glucose 1-phosphate (R02111, EC 2.4.1.1). Catalysed by glycogen phosphorylase: F652_3295; 4-alpha-glucanotransferase: F652_3290.
- Starch <=> Maltose + Dextrin. Starch <=> Dextrin + Maltose (R02112, EC 3.2.1.1). Catalysed by alpha-amylase: F652_782.
- Maltodextrin <=> Maltose. Maltodextrin + H2O <=> Maltose (R11262, EC 3.2.1.1). Catalysed by alpha-amylase: F652_782.
- L-Homoserine <=> O-Succinyl-L-homoserine. Succinyl-CoA + L-Homoserine <=> CoA + O-Succinyl-L-homoserine (R01777, EC 2.3.1.46). Catalysed by homoserine O-succinyltransferase/O-acetyltransferase: F652_2992.
- O-Succinyl-L-homoserine <=> Succinate + L-Cystathionine. O-Succinyl-L-homoserine + L-Cysteine <=> L-Cystathionine + Succinate (R03260, EC 2.5.1.48). Catalysed by cystathionine gamma-synthase: F652_3286.
- Succinate <=> Succinyl-CoA. ATP + Succinate + CoA <=> ADP + Orthophosphate + Succinyl-CoA (R00405, EC 6.2.1.5). Catalysed by succinyl-CoA synthetase alpha subunit: F652_390; succinyl-CoA synthetase beta subunit: F652_389.
- Succinate <=> Fumarate. Quinone + Succinate <=> Hydroquinone + Fumarate (R02164, EC 1.3.5.1). Catalysed by succinate dehydrogenase flavoprotein subunit: F652_385; succinate dehydrogenase iron-sulfur subunit: F652_386; succinate dehydrogenase cytochrome b subunit: F652_383; succinate dehydrogenase membrane anchor subunit: F652_384; succinate dehydrogenase flavoprotein subunit: F652_3853; succinate dehydrogenase iron-sulfur subunit: F652_3852; succinate dehydrogenase subunit C: F652_3851; succinate dehydrogenase subunit D: F652_3850.
- L-Threonine <=> Glycine. L-Threonine <=> Glycine + Acetaldehyde (R00751, EC 4.1.2.48). Catalysed by threonine aldolase: F652_659.
- L-Threonine <=> 2-Oxobutanoate. L-Threonine <=> 2-Oxobutanoate + Ammonia (R00996, EC 4.3.1.19). Catalysed by threonine dehydratase: F652_3540.
- Fe-coproporphyrin III <=> Coproporphyrin III. Fe-coproporphyrin III + 2 H+ <=> Coproporphyrin III + Fe2+ (R11329, EC 4.99.1.9). Catalysed by protoporphyrin/coproporphyrin ferrochelatase: F652_2215.
- Cadaverine <=> 5-Aminopentanal. Cadaverine + H2O + Oxygen <=> 5-Aminopentanal + Ammonia + Hydrogen peroxide (R06740, EC 1.4.3.21). Catalysed by primary-amine oxidase: F652_2806.
- AMP <=> ADP. ATP + AMP <=> 2 ADP (R00127, EC 2.7.4.3). Catalysed by adenylate kinase: F652_2216.
- IMP <=> 1-(5'-Phosphoribosyl)-5-formamido-4-imidazolecarboxamide. IMP + H2O <=> 1-(5'-Phosphoribosyl)-5-formamido-4-imidazolecarboxamide (R01127, EC 3.5.4.10). Catalysed by phosphoribosylaminoimidazolecarboxamide formyltransferase / IMP cyclohydrolase: F652_3663.
- IMP <=> Xanthosine 5'-phosphate. IMP + NAD+ + H2O <=> Xanthosine 5'-phosphate + NADH + H+ (R01130, EC 1.1.1.205). Catalysed by IMP dehydrogenase: F652_84.
- Xanthosine 5'-phosphate <=> Xanthine. Xanthosine 5'-phosphate + Diphosphate <=> Xanthine + 5-Phospho-alpha-D-ribose 1-diphosphate (R02142, EC 2.4.2.22, 2.4.2.8). Catalysed by hypoxanthine phosphoribosyltransferase: F652_16; xanthine phosphoribosyltransferase: F652_2418.
- Xanthosine 5'-phosphate <=> Xanthosine. Xanthosine 5'-phosphate + H2O <=> Xanthosine + Orthophosphate (R02719, EC 3.1.3.5). Catalysed by 5'-nucleotidase: F652_346; 5'/3'-nucleotidase: surE (F652_4235); 5'-nucleotidase / UDP-sugar diphosphatase: UDP-sugar hydrolase (F652_2211).
- Xanthosine <=> Xanthine. Xanthosine + Orthophosphate <=> Xanthine + alpha-D-Ribose 1-phosphate (R02297, EC 2.4.2.1). Catalysed by purine-nucleoside phosphorylase: F652_377; purine-nucleoside phosphorylase: F652_4097; purine/pyrimidine-nucleoside phosphorylase: yaiE (F652_2141).
- L-Asparagine <=> L-Aspartate. ATP + L-Aspartate + Ammonia <=> AMP + Diphosphate + L-Asparagine (R00483, EC 6.3.1.1). Catalysed by aspartate--ammonia ligase: F652_3373.
- L-Asparagine <=> L-Aspartate. L-Asparagine + H2O <=> L-Aspartate + Ammonia (R00485, EC 3.5.1.1). Catalysed by L-asparaginase: F652_1572, F652_693.
- Sulfate <=> Adenylyl sulfate. ATP + Sulfate <=> Diphosphate + Adenylyl sulfate (R00529, EC 2.7.7.4). Catalysed by sulfate adenylyltransferase subunit 1: F652_2516; sulfate adenylyltransferase subunit 2: F652_2517.
- L-Asparagine <=> L-Aspartate. ATP + L-Aspartate + L-Glutamine + H2O <=> AMP + Diphosphate + L-Asparagine + L-Glutamate (R00578, EC 6.3.5.4). Catalysed by asparagine synthase (glutamine-hydrolysing): F652_345.
- N-Acetylornithine <=> L-Ornithine. N-Acetylornithine + H2O <=> Acetate + L-Ornithine (R00669, EC 3.5.1.16). Catalysed by acetylornithine deacetylase: F652_3519.
- Ethanol <=> Acetaldehyde. Ethanol + NADP+ <=> Acetaldehyde + NADPH + H+ (R00746, EC 1.1.1.2). Catalysed by alcohol dehydrogenase (NADP+): F652_969.
- Ethanol <=> Acetaldehyde. Ethanol + NAD+ <=> Acetaldehyde + NADH + H+ (R00754, EC 1.1.1.1). Catalysed by S-(hydroxymethyl)glutathione dehydrogenase / alcohol dehydrogenase: F652_530; acetaldehyde dehydrogenase / alcohol dehydrogenase: F652_1554; alcohol dehydrogenase: F652_2444.
- 5-Phosphoribosylamine <=> 5-Phospho-alpha-D-ribose 1-diphosphate. 5-Phosphoribosylamine + Diphosphate + L-Glutamate <=> L-Glutamine + 5-Phospho-alpha-D-ribose 1-diphosphate + H2O (R01072, EC 2.4.2.14). Catalysed by amidophosphoribosyltransferase: F652_1950.
- L-Leucine <=> 4-Methyl-2-oxopentanoate. L-Leucine + 2-Oxoglutarate <=> 4-Methyl-2-oxopentanoate + L-Glutamate (R01090, EC 2.6.1.42). Catalysed by branched-chain amino acid aminotransferase: F652_3538.
- alpha-D-Glucose <=> beta-D-Glucose (R01602, EC 5.1.3.3). Catalysed by aldose 1-epimerase: F652_2780.
- beta-D-Glucose <=> beta-D-Glucose 6-phosphate. ATP + beta-D-Glucose <=> ADP + beta-D-Glucose 6-phosphate (R01600, EC 2.7.1.2). Catalysed by glucokinase: F652_512.
- Apo-[acyl-carrier protein] <=> Acyl-carrier protein. CoA + Apo-[acyl-carrier protein] <=> Adenosine 3',5'-bisphosphate + Acyl-carrier protein (R01625, EC 2.7.8.7). Catalysed by holo-[acyl-carrier protein] synthase: F652_210; enterobactin synthetase component D / holo-[acyl-carrier protein] synthase: entD.
- alpha-D-Glucose <=> alpha-D-Glucose 6-phosphate. ATP + alpha-D-Glucose <=> ADP + alpha-D-Glucose 6-phosphate (R01786, EC 2.7.1.2). Catalysed by glucokinase: F652_512.
- (S)-3-Hydroxybutanoyl-CoA <=> Acetoacetyl-CoA. (S)-3-Hydroxybutanoyl-CoA + NAD+ <=> Acetoacetyl-CoA + NADH + H+ (R01975, EC 1.1.1.35). Catalysed by 3-hydroxyacyl-CoA dehydrogenase / enoyl-CoA hydratase / 3-hydroxybutyryl-CoA epimerase: F652_1991; 3-hydroxyacyl-CoA dehydrogenase / enoyl-CoA hydratase / 3-hydroxybutyryl-CoA epimerase / enoyl-CoA isomerase: F652_3630.
- N-Acetylornithine <=> N-Acetyl-L-glutamate 5-semialdehyde. N-Acetylornithine + 2-Oxoglutarate <=> N-Acetyl-L-glutamate 5-semialdehyde + L-Glutamate (R02283, EC 2.6.1.11). Catalysed by acetylornithine/N-succinyldiaminopimelate aminotransferase: F652_3067.
- Prunasin <=> Mandelonitrile. Prunasin + H2O <=> Mandelonitrile + D-Glucose (R02558, EC 3.2.1.21). Catalysed by beta-glucosidase: F652_1892.
- Prunasin <=> Amygdalin. Prunasin + D-Glucose <=> Amygdalin + H2O (R02985, EC 3.2.1.21). Catalysed by beta-glucosidase: F652_1892.
- (S)-3-Hydroxybutanoyl-CoA <=> Crotonoyl-CoA. (S)-3-Hydroxybutanoyl-CoA <=> Crotonoyl-CoA + H2O (R03026, EC 4.2.1.17). Catalysed by enoyl-CoA hydratase: paaA (F652_223); 3-hydroxyacyl-CoA dehydrogenase / enoyl-CoA hydratase / 3-hydroxybutyryl-CoA epimerase: F652_1991; 3-hydroxyacyl-CoA dehydrogenase / enoyl-CoA hydratase / 3-hydroxybutyryl-CoA epimerase / enoyl-CoA isomerase: F652_3630.
- 5-Phosphoribosylamine <=> 5'-Phosphoribosylglycinamide. ATP + 5-Phosphoribosylamine + Glycine <=> ADP + Orthophosphate + 5'-Phosphoribosylglycinamide (R04144, EC 6.3.4.13). Catalysed by phosphoribosylamine---glycine ligase: F652_3662.
- 5'-Phosphoribosylglycinamide <=> 5'-Phosphoribosyl-N-formylglycinamide. 10-Formyltetrahydrofolate + 5'-Phosphoribosylglycinamide <=> Tetrahydrofolate + 5'-Phosphoribosyl-N-formylglycinamide (R04325, EC 2.1.2.2). Catalysed by phosphoribosylglycinamide formyltransferase 1: F652_2185.
- 5'-Phosphoribosyl-N-formylglycinamide <=> 2-(Formamido)-N1-(5'-phosphoribosyl)acetamidine. ATP + 5'-Phosphoribosyl-N-formylglycinamide + L-Glutamine + H2O <=> ADP + Orthophosphate + 2-(Formamido)-N1-(5'-phosphoribosyl)acetamidine + L-Glutamate (R04463, EC 6.3.5.3). Catalysed by phosphoribosylformylglycinamidine synthase: F652_2440.
- 2-(Formamido)-N1-(5'-phosphoribosyl)acetamidine <=> Aminoimidazole ribotide. ATP + 2-(Formamido)-N1-(5'-phosphoribosyl)acetamidine <=> ADP + Orthophosphate + Aminoimidazole ribotide (R04208, EC 6.3.3.1). Catalysed by phosphoribosylformylglycinamidine cyclo-ligase: F652_2184.
- Aminoimidazole ribotide <=> 5-Carboxyamino-1-(5-phospho-D-ribosyl)imidazole. ATP + Aminoimidazole ribotide + HCO3- <=> ADP + Orthophosphate + 5-Carboxyamino-1-(5-phospho-D-ribosyl)imidazole (R07404, EC 6.3.4.18). Catalysed by 5-(carboxyamino)imidazole ribonucleotide synthase: F652_249.
- 5-Carboxyamino-1-(5-phospho-D-ribosyl)imidazole <=> 1-(5-Phospho-D-ribosyl)-5-amino-4-imidazolecarboxylate (R07405, EC 5.4.99.18). Catalysed by 5-(carboxyamino)imidazole ribonucleotide mutase: F652_250.
- 1-(5-Phospho-D-ribosyl)-5-amino-4-imidazolecarboxylate <=> 1-(5'-Phosphoribosyl)-5-amino-4-(N-succinocarboxamide)-imidazole. ATP + 1-(5-Phospho-D-ribosyl)-5-amino-4-imidazolecarboxylate + L-Aspartate <=> ADP + Orthophosphate + 1-(5'-Phosphoribosyl)-5-amino-4-(N-succinocarboxamide)-imidazole (R04591, EC 6.3.2.6). Catalysed by phosphoribosylaminoimidazole-succinocarboxamide synthase: F652_2102.
- 1-(5'-Phosphoribosyl)-5-amino-4-(N-succinocarboxamide)-imidazole <=> 1-(5'-Phosphoribosyl)-5-amino-4-imidazolecarboxamide. 1-(5'-Phosphoribosyl)-5-amino-4-(N-succinocarboxamide)-imidazole <=> Fumarate + 1-(5'-Phosphoribosyl)-5-amino-4-imidazolecarboxamide (R04559, EC 4.3.2.2). Catalysed by adenylosuccinate lyase: F652_1089.
- 1-(5'-Phosphoribosyl)-5-amino-4-imidazolecarboxamide <=> 1-(5'-Phosphoribosyl)-5-formamido-4-imidazolecarboxamide. 10-Formyltetrahydrofolate + 1-(5'-Phosphoribosyl)-5-amino-4-imidazolecarboxamide <=> Tetrahydrofolate + 1-(5'-Phosphoribosyl)-5-formamido-4-imidazolecarboxamide (R04560, EC 2.1.2.3). Catalysed by phosphoribosylaminoimidazolecarboxamide formyltransferase / IMP cyclohydrolase: F652_3663.
- 5'-Phosphoribosylglycinamide <=> 5'-Phosphoribosyl-N-formylglycinamide. Formate + ATP + 5'-Phosphoribosylglycinamide <=> ADP + Orthophosphate + 5'-Phosphoribosyl-N-formylglycinamide (R06974, EC 6.3.1.21). Catalysed by phosphoribosylglycinamide formyltransferase 2: F652_1413.
- (2S,3S)-3-Hydroxy-2-methylbutanoyl-CoA <=> 2-Methylacetoacetyl-CoA. (2S,3S)-3-Hydroxy-2-methylbutanoyl-CoA + NAD+ <=> 2-Methylacetoacetyl-CoA + NADH + H+ (R04203, EC 1.1.1.35). Catalysed by 3-hydroxyacyl-CoA dehydrogenase / enoyl-CoA hydratase / 3-hydroxybutyryl-CoA epimerase: F652_1991; 3-hydroxyacyl-CoA dehydrogenase / enoyl-CoA hydratase / 3-hydroxybutyryl-CoA epimerase / enoyl-CoA isomerase: F652_3630.
- (2S,3S)-3-Hydroxy-2-methylbutanoyl-CoA <=> 2-Methylbut-2-enoyl-CoA. (2S,3S)-3-Hydroxy-2-methylbutanoyl-CoA <=> 2-Methylbut-2-enoyl-CoA + H2O (R04204, EC 4.2.1.17). Catalysed by enoyl-CoA hydratase: paaA; 3-hydroxyacyl-CoA dehydrogenase / enoyl-CoA hydratase / 3-hydroxybutyryl-CoA epimerase: F652_1991; 3-hydroxyacyl-CoA dehydrogenase / enoyl-CoA hydratase / 3-hydroxybutyryl-CoA epimerase / enoyl-CoA isomerase: F652_3630.
- 2-Octaprenyl-6-methoxy-1,4-benzoquinone <=> 2-Octaprenyl-3-methyl-6-methoxy-1,4-benzoquinone. 2-Octaprenyl-6-methoxy-1,4-benzoquinone + S-Adenosyl-L-methionine <=> 2-Octaprenyl-3-methyl-6-methoxy-1,4-benzoquinone + S-Adenosyl-L-homocysteine (R04990). Catalysed by demethylmenaquinone methyltransferase / 2-methoxy-6-polyprenyl-1,4-benzoquinol methylase: ubiE.
- 2-Octaprenyl-3-methyl-5-hydroxy-6-methoxy-1,4-benzoquinone <=> Ubiquinone-8. 2-Octaprenyl-3-methyl-5-hydroxy-6-methoxy-1,4-benzoquinone + S-Adenosyl-L-methionine <=> Ubiquinone-8 + S-Adenosyl-L-homocysteine (R05614, EC 2.1.1.64). Catalysed by 2-polyprenyl-6-hydroxyphenyl methylase / 3-demethylubiquinone-9 3-methyltransferase: F652_1837.
- Tabtoxinine-beta-lactam <=> N1-Acetyl-tabtoxinine-beta-lactam. Acetyl-CoA + Tabtoxinine-beta-lactam <=> CoA + N1-Acetyl-tabtoxinine-beta-lactam (R10893, EC 2.3.1.-). Catalysed by acetyltransferase: F652_3639.
- Links Sinigrin and Sinigrin-6-phosphate. Sinigrin + Protein N(pi)-phospho-L-histidine <=> Sinigrin-6-phosphate + Protein histidine (R13791, EC 2.7.1.-). Catalysed by beta-glucoside PTS system EIICBA component: F652_2951.
- D-Fructose <=> D-Fructose 6-phosphate. ATP + D-Fructose <=> ADP + D-Fructose 6-phosphate (R00760, EC 2.7.1.4). Catalysed by fructokinase: F652_2132.
- Sucrose <=> D-Fructose. Sucrose + H2O <=> D-Fructose + D-Glucose (R00801, EC 3.2.1.20). Catalysed by alpha-glucosidase: F652_1889.
- Enzyme N6-(dihydrolipoyl)lysine + NAD+ <=> Enzyme N6-(lipoyl)lysine + NADH + H+ (R07618, EC 1.8.1.4). Catalysed by dihydrolipoyl dehydrogenase: F652_2548, F652_3524.
- Sinigrin-6-phosphate + H2O <=> Allyl isothiocyanate + Sulfate + D-Glucose 6-phosphate (R13792, EC 3.2.1.86). Catalysed by 6-phospho-beta-glucosidase: F652_2950.

Other genes on the map
- glpE (F652_3302): thiosulfate sulfurtransferase [K02439; EC 2.8.1.1]
- plsX (F652_1641): phosphate acyltransferase [K03621; EC 2.3.1.274]
- F652_3939: 2-(all-trans-polyprenyl)phenol 6-hydroxylase (prephenate) accessory factor UbiT [K24843]

Name of this pathway: Biosynthesis of secondary metabolites - Enterobacteriaceae bacterium bta3-1
KEGG pathway ebb01110

Modules complete in this genome
- Valine/isoleucine biosynthesis, pyruvate => valine / 2-oxobutanoate => isoleucine (M00019)
- Cysteine biosynthesis, serine => cysteine (M00021)
- Shikimate pathway, phosphoenolpyruvate + erythrose-4P => chorismate (M00022)
- Tryptophan biosynthesis, chorismate => tryptophan (M00023)
- Phenylalanine biosynthesis, chorismate => phenylpyruvate => phenylalanine (M00024)
- Riboflavin biosynthesis, plants and bacteria, GTP => riboflavin/FMN/FAD (M00125)
- C10-C20 isoprenoid biosynthesis, bacteria (M00364)
- Histidine biosynthesis, PRPP => histidine (M00026)
- Glyoxylate cycle (M00012)
- Ubiquinone biosynthesis, prokaryotes, chorismate (+ polyprenyl-PP) => ubiquinol (M00117)
- Pantothenate biosynthesis, valine/L-aspartate => pantothenate (M00119)
- Threonine biosynthesis, aspartate => homoserine => threonine (M00018)
- Heme biosynthesis, plants and bacteria, glutamate => heme (M00121)
- C5 isoprenoid biosynthesis, non-mevalonate pathway (M00096)
- Leucine biosynthesis, 2-oxoisovalerate => 2-oxoisocaproate (M00432)
- Siroheme biosynthesis, glutamyl-tRNA => siroheme (M00846)
- Ubiquinone biosynthesis, O2-independent, prokaryotes, chorismate (+ polyprenyl-PP) => ubiquinol (M00989)

Related pathways
- Glycolysis / Gluconeogenesis; Citrate cycle (TCA cycle); Pentose phosphate pathway; Ascorbate and aldarate metabolism; Mycolic acid biosynthesis; Ubiquinone and other terpenoid-quinone biosynthesis; Arginine biosynthesis; Purine metabolism; Alanine, aspartate and glutamate metabolism; Glycine, serine and threonine metabolism; Monobactam biosynthesis; Cysteine and methionine metabolism; Valine, leucine and isoleucine degradation; Valine, leucine and isoleucine biosynthesis; Lysine biosynthesis; Carbapenem biosynthesis; Histidine metabolism; Tryptophan metabolism; Phenylalanine, tyrosine and tryptophan biosynthesis; Novobiocin biosynthesis; Phosphonate and phosphinate metabolism; Cyanoamino acid metabolism; Starch and sucrose metabolism; Streptomycin biosynthesis; Polyketide sugar unit biosynthesis; Acarbose and validamycin biosynthesis; Glycerophospholipid metabolism; alpha-Linolenic acid metabolism; Glyoxylate and dicarboxylate metabolism; Butanoate metabolism; Riboflavin metabolism; Pantothenate and CoA biosynthesis; Porphyrin metabolism; Terpenoid backbone biosynthesis; Biosynthesis of various plant secondary metabolites; Biosynthesis of siderophore group nonribosomal peptides
